One subsystem of Enterobacter aerogenes (ChildrenGutMicrobialGEMs), a genome-scale metabolic model of Klebsiella aerogenes: 3 reactions.

1. 3-Oxopropanoate:NAD+ oxidoreductase (decarboxylating,, EC 1.2.1.18
   CoA + NAD + 3-Oxopropanoate <-> CO2 + Acetyl-CoA + NADH  (cyrosol)

2. L-Aspartate 1-carboxy-lyase, EC 4.1.1.11
   H+ + L-Aspartate -> CO2 + beta-Alanine  (cyrosol)

3. Pantoate beta alanine ligase AMP forming, EC 6.3.2.1
   ATP + beta-Alanine + Pantoate -> PPi + AMP + PAN  (cyrosol)

Subsystem: beta-Alanine metabolism